Metabolic pathways - Empedobacter haloabium (part 6 of 8)
KEGG pathway ehb01100
Organism: Empedobacter haloabium (Prokaryotes > Bacteria > Betaproteobacteria > unclassified Telluria group)
The steps and any description are KEGG's general ones. This genome's genes are matched to them by orthology.

[Further reactions]
* Nitrite <=> Ammonia. Ammonia + 3 NADP+ + 2 H2O <=> Nitrite + 3 NADPH + 3 H+ (R00789, EC 1.7.1.4). Catalysed by nitrite reductase [NAD(P)H] large subunit: E7V67_001270.
* Starch <=> D-Glucose 1-phosphate. Starch + Orthophosphate <=> Amylose + D-Glucose 1-phosphate (R02111, EC 2.4.1.1). Catalysed by pullulanase: pulA (E7V67_021480).
* D-Glucose 1-phosphate <=> D-Glucose 6-phosphate (R08639, EC 5.4.2.2). Catalysed by phosphoglucomutase: E7V67_021490; phosphomannomutase / phosphoglucomutase: E7V67_002885.
* D-Arginine <=> 5-Guanidino-2-oxopentanoate. D-Arginine + Acceptor + H2O <=> 5-Guanidino-2-oxopentanoate + Ammonia + Reduced acceptor (R11018, EC 1.4.99.6). Catalysed by D-arginine dehydrogenase: E7V67_015005.
* UDP-N-acetyl-alpha-D-glucosamine <=> UDP-N-acetyl-D-mannosamine (R00420, EC 5.1.3.14). Catalysed by UDP-N-acetylglucosamine 2-epimerase (non-hydrolysing): wecB (E7V67_028180).
* UDP-alpha-D-galactose <=> UDP-alpha-D-galactofuranose (R00505, EC 5.4.99.9). Catalysed by UDP-galactopyranose mutase: glf (E7V67_018025).
* Hexadecanoic acid <=> Palmitoyl-CoA. ATP + Hexadecanoic acid + CoA <=> AMP + Palmitoyl-CoA + Diphosphate (R01280, EC 6.2.1.3). Catalysed by long-chain-fatty-acid---CoA ligase: E7V67_000170, E7V67_000175, E7V67_012725, E7V67_019945, E7V67_027705.
* Ubiquinone + NADH + H+ => Ubiquinol + NAD+. Ubiquinone + NADH + H+ + 4 H+ <=> Ubiquinol + NAD+ + 4 H+ (R11945, EC 7.1.1.2). Catalysed by NADH-quinone oxidoreductase subunit A: E7V67_018305; NADH-quinone oxidoreductase subunit B: E7V67_004460, E7V67_018300; NADH-quinone oxidoreductase subunit C: E7V67_018295; NADH-quinone oxidoreductase subunit D: E7V67_018290; NADH-quinone oxidoreductase subunit E: nuoE (E7V67_018285); NADH-quinone oxidoreductase subunit F: nuoF (E7V67_018280); NADH-quinone oxidoreductase subunit G: nuoG (E7V67_018275); NADH-quinone oxidoreductase subunit H: nuoH (E7V67_018270); NADH-quinone oxidoreductase subunit I: nuoI (E7V67_018265); NADH-quinone oxidoreductase subunit J: E7V67_018260; NADH-quinone oxidoreductase subunit K: nuoK (E7V67_018255); NADH-quinone oxidoreductase subunit L: nuoL (E7V67_018250); NADH-quinone oxidoreductase subunit M: E7V67_018245; NADH-quinone oxidoreductase subunit N: nuoN (E7V67_018240).
* D-Ribose 5-phosphate <=> 5-Phospho-alpha-D-ribose 1-diphosphate. ATP + D-Ribose 5-phosphate <=> AMP + 5-Phospho-alpha-D-ribose 1-diphosphate (R01049, EC 2.7.6.1). Catalysed by ribose-phosphate pyrophosphokinase: E7V67_024135.
* Thiosulfate <=> Sulfate. Thiosulfate + 5 H2O + 8 Ferricytochrome c <=> 2 Sulfate + 8 Ferrocytochrome c + 10 H+ (R10151). Catalysed by L-cysteine S-thiosulfotransferase: soxA (E7V67_025495); L-cysteine S-thiosulfotransferase: soxX (E7V67_025510); sulfur-oxidizing protein SoxY: E7V67_025505; sulfur-oxidizing protein SoxZ: soxZ (E7V67_025500).
* Salicylate <=> 2,5-Dihydroxybenzoate. Salicylate + NADH + Oxygen + H+ <=> 2,5-Dihydroxybenzoate + NAD+ + H2O (R07709, EC 1.14.13.172). Catalysed by naphthalene 1,2-dioxygenase ferredoxin reductase component: E7V67_009695.
* Salicylate <=> 2,5-Dihydroxybenzoate. Salicylate + NADPH + Oxygen + H+ <=> 2,5-Dihydroxybenzoate + NADP+ + H2O (R07710, EC 1.14.13.172). Catalysed by naphthalene 1,2-dioxygenase ferredoxin reductase component: E7V67_009695.
* Hydrogen sulfide <=> Sulfur. Hydrogen sulfide + 2 Ferricytochrome c <=> Sulfur + 2 Ferrocytochrome c + 2 H+ (R09499, EC 1.8.2.3). Catalysed by sulfide dehydrogenase [flavocytochrome c] flavoprotein chain: E7V67_025485; cytochrome subunit of sulfide dehydrogenase: E7V67_025490.
* 2-Oxoadipate <=> Glutaryl-CoA. 2-Oxoadipate + CoA + NAD+ <=> Glutaryl-CoA + CO2 + NADH + H+ (R01933, EC 1.2.1.-). Catalysed by dihydrolipoyl dehydrogenase: lpdA, E7V67_026175; 2-oxoglutarate dehydrogenase E2 component (dihydrolipoamide succinyltransferase): odhB.
* Malonyl-[acyl-carrier protein] + Hexadecanoyl-[acp] <=> 3-Oxostearoyl-[acp]. Hexadecanoyl-[acp] + Malonyl-[acyl-carrier protein] <=> 3-Oxostearoyl-[acp] + Acyl-carrier protein + CO2 (R07762, EC 2.3.1.179, 2.3.1.41). Catalysed by 3-oxoacyl-[acyl-carrier-protein] synthase I: E7V67_004310; 3-oxoacyl-[acyl-carrier-protein] synthase II: fabF.
* 3-Oxostearoyl-[acp] <=> (3R)-3-Hydroxyoctadecanoyl-[acyl-carrier protein]. 3-Oxostearoyl-[acp] + NADPH + H+ <=> (3R)-3-Hydroxyoctadecanoyl-[acyl-carrier protein] + NADP+ (R07763, EC 1.1.1.100). Catalysed by 3-oxoacyl-[acyl-carrier protein] reductase: fabG, E7V67_005465, E7V67_006645.
* (3R)-3-Hydroxyoctadecanoyl-[acyl-carrier protein] <=> (2E)-Octadecenoyl-[acp]. (3R)-3-Hydroxyoctadecanoyl-[acyl-carrier protein] <=> (2E)-Octadecenoyl-[acp] + H2O (R07764, EC 2.3.1.-, 4.2.1.-). Catalysed by 3-hydroxyacyl-[acyl-carrier-protein] dehydratase: E7V67_004300, fabZ.
* (2E)-Octadecenoyl-[acp] <=> Octadecanoyl-[acyl-carrier protein]. (2E)-Octadecenoyl-[acp] + NADH + H+ <=> Octadecanoyl-[acyl-carrier protein] + NAD+ (R07765, EC 1.3.1.9). Catalysed by enoyl-[acyl-carrier protein] reductase I: fabI.
* Retinol <=> Retinal. Retinol + NAD+ <=> Retinal + NADH + H+ (R02124, EC 1.1.1.1). Catalysed by S-(hydroxymethyl)glutathione dehydrogenase / alcohol dehydrogenase: E7V67_003570; alcohol dehydrogenase, propanol-preferring: E7V67_014830.
* Links beta-Carotene and Zeaxanthin. beta-Carotene + 4 Reduced ferredoxin + 2 H+ + 2 Oxygen <=> Zeaxanthin + 4 Oxidized ferredoxin + 2 H2O (R09747, EC 1.14.15.24). Catalysed by beta-carotene 3-hydroxylase: E7V67_025140.
* CoA <=> Acyl-carrier protein. CoA + Apo-[acyl-carrier protein] <=> Adenosine 3',5'-bisphosphate + Acyl-carrier protein (R01625, EC 2.7.8.7). Catalysed by holo-[acyl-carrier protein] synthase: acpS (E7V67_017175).
* Acyl-carrier protein <=> Pantetheine 4'-phosphate. Acyl-carrier protein + H2O <=> Pantetheine 4'-phosphate + Apo-[acyl-carrier protein] (R01623, EC 3.1.4.14). Catalysed by acyl carrier protein phosphodiesterase: E7V67_027215.
* Acetoacetyl-CoA <=> Acetoacetate. Succinyl-CoA + Acetoacetate <=> Succinate + Acetoacetyl-CoA (R00410, EC 2.8.3.5). Catalysed by 3-oxoacid CoA-transferase subunit A: E7V67_015820; 3-oxoacid CoA-transferase subunit B: E7V67_015815.
* (R)-3-Hydroxybutanoyl-CoA <=> Poly-beta-hydroxybutyrate. n (R)-3-Hydroxybutanoyl-CoA <=> Poly-beta-hydroxybutyrate + n CoA (R04254, EC 2.3.1.304). Catalysed by poly[(R)-3-hydroxyalkanoate] polymerase subunit PhaC: E7V67_008630, phaC (E7V67_012050).
* Poly-beta-hydroxybutyrate <=> (R)-3-((R)-3-Hydroxybutanoyloxy)butanoate. Poly-beta-hydroxybutyrate + H2O <=> Poly[(R)-3-hydroxybutanoate]x + (R)-3-((R)-3-Hydroxybutanoyloxy)butanoate (R05118, EC 3.1.1.75). Catalysed by poly(3-hydroxybutyrate) depolymerase: phaZ (E7V67_004985).
* (R)-3-((R)-3-Hydroxybutanoyloxy)butanoate <=> (R)-3-Hydroxybutanoate. (R)-3-((R)-3-Hydroxybutanoyloxy)butanoate + H2O <=> 2 (R)-3-Hydroxybutanoate (R00048, EC 3.1.1.22). Catalysed by hydroxybutyrate-dimer hydrolase: E7V67_027315.
* 3-Oxopropanoate <=> beta-Alanine. L-Alanine + 3-Oxopropanoate <=> Pyruvate + beta-Alanine (R00907, EC 2.6.1.18). Catalysed by beta-alanine--pyruvate transaminase: E7V67_004680.
* Propanoyl-CoA <=> 2-Methylacetoacetyl-CoA. Propanoyl-CoA + Acetyl-CoA <=> CoA + 2-Methylacetoacetyl-CoA (R00927, EC 2.3.1.16). Catalysed by acetyl-CoA acyltransferase: E7V67_012890, E7V67_022325, E7V67_023730.
* 2,5-Dichloro-4-oxohex-2-enedioate <=> 2,5-Dichloro-carboxymethylenebut-2-en-4-olide. 2,5-Dichloro-carboxymethylenebut-2-en-4-olide + H2O <=> 2,5-Dichloro-4-oxohex-2-enedioate (R06835, EC 3.1.1.45). Catalysed by carboxymethylenebutenolidase: E7V67_003640, E7V67_023495.
* L-Glutamate <=> L-Glutamine. L-Glutamine + H2O <=> L-Glutamate + Ammonia (R00256, EC 6.3.5.5). Catalysed by carbamoyl-phosphate synthase large subunit: carB; carbamoyl-phosphate synthase small subunit: carA.
* L-Glutamate <=> D-Glutamate (R00260, EC 5.1.1.3). Catalysed by glutamate racemase: murI (E7V67_005420).
* 2-Oxoglutarate <=> L-Glutamate. 2 L-Glutamate + NADP+ <=> L-Glutamine + 2-Oxoglutarate + NADPH + H+ (R00114, EC 1.4.1.13). Catalysed by glutamate synthase (NADPH) large chain: E7V67_026375; glutamate synthase (NADPH) small chain: E7V67_026370.
* L-Glutamate <=> (S)-1-Pyrroline-5-carboxylate. (S)-1-Pyrroline-5-carboxylate + NAD+ + 2 H2O <=> L-Glutamate + NADH + H+ (R00707, EC 1.2.1.88). Catalysed by RHH-type transcriptional regulator, proline utilization regulon repressor / proline dehydrogenase / delta 1-pyrroline-5-carboxylate dehydrogenase: putA.
* 2-Oxoglutarate <=> L-Glutamate. L-Glutamate + NAD+ + H2O <=> 2-Oxoglutarate + Ammonia + NADH + H+ (R00243, EC 1.4.1.2, 1.4.1.3). Catalysed by glutamate dehydrogenase (NAD(P)+): E7V67_009015; glutamate dehydrogenase: E7V67_000415.
* Glyoxylate <=> Glycolate. Glycolate + NADP+ <=> Glyoxylate + NADPH + H+ (R00465, EC 1.1.1.79). Catalysed by glyoxylate/hydroxypyruvate reductase: E7V67_026610.
* L-erythro-4-Hydroxyglutamate <=> L-1-Pyrroline-3-hydroxy-5-carboxylate. L-1-Pyrroline-3-hydroxy-5-carboxylate + NAD+ + 2 H2O <=> L-erythro-4-Hydroxyglutamate + NADH + H+ (R04444, EC 1.2.1.88). Catalysed by RHH-type transcriptional regulator, proline utilization regulon repressor / proline dehydrogenase / delta 1-pyrroline-5-carboxylate dehydrogenase: putA.
* L-erythro-4-Hydroxyglutamate <=> L-1-Pyrroline-3-hydroxy-5-carboxylate. L-1-Pyrroline-3-hydroxy-5-carboxylate + NADP+ + 2 H2O <=> L-erythro-4-Hydroxyglutamate + NADPH + H+ (R04445, EC 1.2.1.88). Catalysed by RHH-type transcriptional regulator, proline utilization regulon repressor / proline dehydrogenase / delta 1-pyrroline-5-carboxylate dehydrogenase: putA.
* L-erythro-4-Hydroxyglutamate <=> L-4-Hydroxyglutamate semialdehyde. L-erythro-4-Hydroxyglutamate + NADH + H+ <=> L-4-Hydroxyglutamate semialdehyde + NAD+ + H2O (R05051, EC 1.2.1.88). Catalysed by RHH-type transcriptional regulator, proline utilization regulon repressor / proline dehydrogenase / delta 1-pyrroline-5-carboxylate dehydrogenase: putA.
* Glyoxylate <=> Glycolate. Glycolate + Acceptor <=> Glyoxylate + Reduced acceptor (R00476, EC 1.1.99.14). Catalysed by glycolate dehydrogenase FAD-linked subunit: E7V67_003740; glycolate dehydrogenase FAD-binding subunit: glcE; glycolate dehydrogenase iron-sulfur subunit: glcF.
* Hydroxypyruvate <=> 2-Hydroxy-3-oxopropanoate (R01394, EC 5.3.1.22). Catalysed by hydroxypyruvate isomerase: E7V67_008200.
* Glycine <=> L-2-Amino-3-oxobutanoic acid. Acetyl-CoA + Glycine <=> CoA + L-2-Amino-3-oxobutanoic acid (R00371, EC 2.3.1.29). Catalysed by glycine C-acetyltransferase: kbl (E7V67_013780).
* Glycine <=> L-Threonine. L-Threonine <=> Glycine + Acetaldehyde (R00751, EC 4.1.2.48). Catalysed by threonine aldolase: ltaE (E7V67_018535).
* Pyruvate <=> (S)-Lactate. (S)-Lactate + 2 Ferricytochrome c <=> Pyruvate + 2 Ferrocytochrome c + 2 H+ (R00196, EC 1.1.2.3). Catalysed by L-lactate dehydrogenase (cytochrome): E7V67_010555.
* Acetate <=> Acetyl adenylate. ATP + Acetate <=> Diphosphate + Acetyl adenylate (R00316, EC 6.2.1.1). Catalysed by acetyl-CoA synthetase: acs.
* Acetyl adenylate <=> Acetyl-CoA. Acetyl adenylate + CoA <=> AMP + Acetyl-CoA (R00236, EC 6.2.1.1). Catalysed by acetyl-CoA synthetase: acs.
* Acetaldehyde <=> Acetate. Acetaldehyde + NAD+ + H2O <=> Acetate + NADH + H+ (R00710, EC 1.2.1.3). Catalysed by aldehyde dehydrogenase (NAD+): E7V67_004620, E7V67_022275.
* Pyruvate <=> Acetyl-CoA. Pyruvate + CoA + NAD+ <=> Acetyl-CoA + CO2 + NADH + H+ (R00209, EC 1.2.1.104). Catalysed by pyruvate dehydrogenase E1 component: aceE (E7V67_021335); dihydrolipoyl dehydrogenase: lpdA, E7V67_026175; pyruvate dehydrogenase E2 component (dihydrolipoyllysine-residue acetyltransferase): aceF (E7V67_021330).
* Pyruvate <=> (R)-Lactate. (R)-Lactate + NAD+ <=> Pyruvate + NADH + H+ (R00704, EC 1.1.1.28). Catalysed by D-lactate dehydrogenase: E7V67_014040.
* Pyruvate <=> L-Cysteine. L-Cysteine + H2O <=> Hydrogen sulfide + Pyruvate + Ammonia (R00782, EC 4.4.1.1, 4.4.1.13). Catalysed by cystathionine gamma-lyase: E7V67_011655; cysteine-S-conjugate beta-lyase: E7V67_012095.
* L-Cystine <=> Thiocysteine. L-Cystine + H2O <=> Pyruvate + Ammonia + Thiocysteine (R02408, EC 4.4.1.1, 4.4.1.13). Catalysed by cystathionine gamma-lyase: E7V67_011655; cysteine-S-conjugate beta-lyase: E7V67_012095.
* D-Alanine <=> D-Alanyl-D-alanine. ATP + 2 D-Alanine <=> ADP + Orthophosphate + D-Alanyl-D-alanine (R01150, EC 6.3.2.4). Catalysed by D-alanine-D-alanine ligase: E7V67_004165.
* Pyruvate <=> Mercaptopyruvate. Mercaptopyruvate + Thioredoxin <=> Hydrogen sulfide + Pyruvate + Thioredoxin disulfide (R03105, EC 2.8.1.2). Catalysed by thiosulfate/3-mercaptopyruvate sulfurtransferase: E7V67_003685.
* L-Cysteine <=> D-Cysteine (R00903, EC 5.1.1.10). Catalysed by amino-acid racemase: E7V67_007035, E7V67_020290.
* Pyruvate <=> Acetate. Pyruvate + Ubiquinone + H2O <=> Acetate + Ubiquinol + CO2 (R03145, EC 1.2.5.1). Catalysed by pyruvate dehydrogenase (quinone): E7V67_021435.
* L-Cysteine + [Enzyme]-cysteine <=> [Enzyme]-S-sulfanylcysteine. [Enzyme]-cysteine + L-Cysteine <=> [Enzyme]-S-sulfanylcysteine + L-Alanine (R07460, EC 2.8.1.7). Catalysed by cysteine desulfurase: E7V67_018575, E7V67_024655.
* Phosphoenolpyruvate <=> Pyruvate. Nucleoside triphosphate + Pyruvate <=> NDP + Phosphoenolpyruvate (R02320, EC 2.7.1.40). Catalysed by pyruvate kinase: pyk.
* Oxaloacetate <=> L-Aspartate. L-Aspartate + H2O + Oxygen <=> Oxaloacetate + Ammonia + Hydrogen peroxide (R00357, EC 1.4.3.16). Catalysed by L-aspartate oxidase: nadB.
* Glyoxylate <=> Glycolate. Glycolate + NAD+ <=> Glyoxylate + NADH + H+ (R00717, EC 1.1.1.29). Catalysed by glycerate dehydrogenase: E7V67_010575.
* 2-Oxoglutarate <=> Succinyl-CoA. 2-Oxoglutarate + CoA + NAD+ <=> Succinyl-CoA + CO2 + NADH + H+ (R08549, EC 1.2.1.105). Catalysed by 2-oxoglutarate dehydrogenase E1 component: E7V67_019045; dihydrolipoyl dehydrogenase: lpdA, E7V67_026175; 2-oxoglutarate dehydrogenase E2 component (dihydrolipoamide succinyltransferase): odhB.
* L-Glutamine <=> D-Glutamine (R00579, EC 5.1.1.10). Catalysed by amino-acid racemase: E7V67_007035, E7V67_020290.
* Long-chain acyl-[acyl-carrier protein] <=> 5'-Methylthioadenosine. Acyl-[acyl-carrier protein] + S-Adenosyl-L-methionine <=> Acyl-carrier protein + 5'-Methylthioadenosine + N-Acyl-L-homoserine lactone (R08940, EC 2.3.1.184). Catalysed by acyl homoserine lactone synthase: E7V67_014185.
* 2-Methylpropanoyl-CoA <=> 2-Methylprop-2-enoyl-CoA. 2-Methylpropanoyl-CoA + Acceptor <=> 2-Methylprop-2-enoyl-CoA + Reduced acceptor (R02661, EC 1.3.8.1, 1.3.8.7). Catalysed by butyryl-CoA dehydrogenase: E7V67_026460; acyl-CoA dehydrogenase: E7V67_000185, E7V67_006755, E7V67_011845.
* (S)-Methylmalonate semialdehyde <=> Propanoyl-CoA. (S)-Methylmalonate semialdehyde + CoA + NAD+ <=> Propanoyl-CoA + CO2 + NADH + H+ (R00935, EC 1.2.1.27). Catalysed by malonate-semialdehyde dehydrogenase (acetylating) / methylmalonate-semialdehyde dehydrogenase: E7V67_004690.
* (S)-Methylmalonate semialdehyde <=> Methylmalonate. (S)-Methylmalonate semialdehyde + NAD+ + H2O <=> Methylmalonate + NADH + H+ (R03869, EC 1.2.1.3). Catalysed by aldehyde dehydrogenase (NAD+): E7V67_004620, E7V67_022275.
* (S)-Methylmalonate semialdehyde <=> L-3-Aminoisobutanoate. L-Alanine + (S)-Methylmalonate semialdehyde <=> Pyruvate + L-3-Aminoisobutanoate (R04187, EC 2.6.1.18). Catalysed by beta-alanine--pyruvate transaminase: E7V67_004680.
* (9Z,12Z,15Z)-Octadecatrienoic acid <=> Phosphatidylcholine. Phosphatidylcholine + H2O <=> 1-Acyl-sn-glycero-3-phosphocholine + (9Z,12Z,15Z)-Octadecatrienoic acid (R07859, EC 3.1.1.4). Catalysed by phospholipase A1/A2: E7V67_012990.
* (9Z,12Z,15Z)-Octadecatrienoic acid <=> Phosphatidylcholine. Phosphatidylcholine + H2O <=> 2-Acyl-sn-glycero-3-phosphocholine + (9Z,12Z,15Z)-Octadecatrienoic acid (R07860, EC 3.1.1.32). Catalysed by phospholipase A1/A2: E7V67_012990.
* D-Phenylalanine <=> Phenylpyruvate. D-Phenylalanine + H2O + Quinone <=> Phenylpyruvate + Ammonia + Hydroquinone (R01374, EC 1.4.5.1). Catalysed by D-amino-acid dehydrogenase: E7V67_010460, E7V67_020350, E7V67_026565.
* Phenylpyruvate <=> 2-Hydroxyphenylacetate. Phenylpyruvate + Oxygen <=> 2-Hydroxyphenylacetate + CO2 (R01372, EC 1.13.11.27). Catalysed by 4-hydroxyphenylpyruvate dioxygenase: hppD.
* 2-Phenylacetamide <=> Phenylacetic acid. 2-Phenylacetamide + H2O <=> Phenylacetic acid + Ammonia (R02540, EC 3.5.1.4). Catalysed by amidase: E7V67_017440.
* 3-Fumarylpyruvate <=> Fumarate + Pyruvate. 3-Fumarylpyruvate + H2O <=> Fumarate + Pyruvate (R01085, EC 3.7.1.20). Catalysed by fumarylpyruvate hydrolase: E7V67_019250.
* Mandelonitrile <=> Prunasin. Prunasin + H2O <=> Mandelonitrile + D-Glucose (R02558, EC 3.2.1.21). Catalysed by beta-glucosidase: E7V67_000710, E7V67_006535, E7V67_016970, E7V67_018390; beta-glucosidase: E7V67_000705, E7V67_012060, E7V67_021275.
* Prunasin <=> Amygdalin. Prunasin + D-Glucose <=> Amygdalin + H2O (R02985, EC 3.2.1.21). Catalysed by beta-glucosidase: E7V67_000710, E7V67_006535, E7V67_016970, E7V67_018390; beta-glucosidase: E7V67_000705, E7V67_012060, E7V67_021275.
* Quercetin <=> Isoquercitrin. Isoquercitrin + H2O <=> Quercetin + beta-D-Glucose (R13065, EC 3.2.1.21). Catalysed by beta-glucosidase: E7V67_000710, E7V67_006535, E7V67_016970, E7V67_018390; beta-glucosidase: E7V67_000705, E7V67_012060, E7V67_021275.
* Itaconate <=> Itaconyl-CoA. ATP + Itaconate + CoA <=> ADP + Orthophosphate + Itaconyl-CoA (R02404, EC 6.2.1.5). Catalysed by succinyl-CoA synthetase alpha subunit: sucD; succinyl-CoA synthetase beta subunit: sucC.
* Glycerone phosphate <=> Methylglyoxal. Glycerone phosphate <=> Methylglyoxal + Orthophosphate (R01016, EC 4.2.3.3). Catalysed by methylglyoxal synthase: E7V67_021835.
* D-Fructose 6-phosphate <=> D-Fructose 1,6-bisphosphate. Diphosphate + D-Fructose 6-phosphate <=> Orthophosphate + D-Fructose 1,6-bisphosphate (R00764, EC 2.7.1.90). Catalysed by ATP-dependent phosphofructokinase / diphosphate-dependent phosphofructokinase: E7V67_001425, E7V67_014810.
* GTP <=> Guanosine 3'-diphosphate 5'-triphosphate. ATP + GTP <=> AMP + Guanosine 3'-diphosphate 5'-triphosphate (R00429, EC 2.7.6.5). Catalysed by GTP pyrophosphokinase: E7V67_015770; GTP diphosphokinase / guanosine-3',5'-bis(diphosphate) 3'-diphosphatase: E7V67_020425.
* Guanosine 3'-diphosphate 5'-triphosphate <=> Guanosine 3',5'-bis(diphosphate). Guanosine 3'-diphosphate 5'-triphosphate + H2O <=> Guanosine 3',5'-bis(diphosphate) + Orthophosphate (R03409, EC 3.6.1.11, 3.6.1.40). Catalysed by exopolyphosphatase / guanosine-5'-triphosphate,3'-diphosphate pyrophosphatase: E7V67_008885.
* Guanosine 3',5'-bis(diphosphate) <=> GDP. Guanosine 3',5'-bis(diphosphate) + H2O <=> GDP + Diphosphate (R00336, EC 3.1.7.2). Catalysed by GTP diphosphokinase / guanosine-3',5'-bis(diphosphate) 3'-diphosphatase: E7V67_020425.
* GDP <=> GTP. GTP + Pyruvate <=> GDP + Phosphoenolpyruvate (R00430, EC 2.7.1.40). Catalysed by pyruvate kinase: pyk.
* GTP <=> 3',5'-Cyclic GMP. GTP <=> 3',5'-Cyclic GMP + Diphosphate (R00434, EC 4.6.1.1). Catalysed by adenylate cyclase: E7V67_019470, E7V67_022085.
* Guanine <=> GMP. GMP + Diphosphate <=> Guanine + 5-Phospho-alpha-D-ribose 1-diphosphate (R01229, EC 2.4.2.8). Catalysed by hypoxanthine phosphoribosyltransferase: E7V67_027660.
* Xanthine <=> Xanthosine 5'-phosphate. Xanthosine 5'-phosphate + Diphosphate <=> Xanthine + 5-Phospho-alpha-D-ribose 1-diphosphate (R02142, EC 2.4.2.8). Catalysed by hypoxanthine phosphoribosyltransferase: E7V67_027660.
* Xanthosine 5'-phosphate <=> Xanthosine. Xanthosine 5'-phosphate + H2O <=> Xanthosine + Orthophosphate (R02719, EC 3.1.3.5). Catalysed by 5'-nucleotidase: E7V67_004520; 5'/3'-nucleotidase: surE.
* Xanthosine <=> Xanthine. Xanthosine + Orthophosphate <=> Xanthine + alpha-D-Ribose 1-phosphate (R02297, EC 2.4.2.1). Catalysed by purine-nucleoside phosphorylase: xapA.
* dGTP <=> dGMP. dGTP + H2O <=> dGMP + Diphosphate (R01855, EC 3.6.1.-). Catalysed by XTP/dITP diphosphohydrolase: rdgB (E7V67_020385).
* dGTP <=> Deoxyguanosine. dGTP + H2O <=> Deoxyguanosine + Triphosphate (R01856, EC 3.1.5.1). Catalysed by dGTPase: E7V67_024180.
* Deoxyguanosine <=> dGMP. dGMP + H2O <=> Deoxyguanosine + Orthophosphate (R01968, EC 3.1.3.5, 3.1.3.89). Catalysed by 5'-nucleotidase: E7V67_004520; 5'/3'-nucleotidase: surE; 5'-nucleotidase: E7V67_016315.
* Deoxyguanosine <=> Guanine. Deoxyguanosine + Orthophosphate <=> Guanine + 2-Deoxy-D-ribose 1-phosphate (R01969, EC 2.4.2.1). Catalysed by purine-nucleoside phosphorylase: xapA.
* Dihydrofolate <=> Folate. Dihydrofolate + NAD+ <=> Folate + NADH + H+ (R02235, EC 1.5.1.3). Catalysed by dihydrofolate reductase: E7V67_012375.
* Folate <=> Tetrahydrofolate. Tetrahydrofolate + 2 NAD+ <=> Folate + 2 NADH + 2 H+ (R00937, EC 1.5.1.3). Catalysed by dihydrofolate reductase: E7V67_012375.
* Tetrahydrofolate <=> 10-Formyltetrahydrofolate. 10-Formyltetrahydrofolate + H2O <=> Formate + Tetrahydrofolate (R00944, EC 3.5.1.10). Catalysed by formyltetrahydrofolate deformylase: purU (E7V67_008310).
* Folinic acid <=> 5,10-Methenyltetrahydrofolate. ATP + Folinic acid + H+ <=> ADP + Orthophosphate + 5,10-Methenyltetrahydrofolate (R02301, EC 6.3.3.2). Catalysed by 5-formyltetrahydrofolate cyclo-ligase: E7V67_024895.
* Tetrahydrofolate <=> 10-Formyltetrahydrofolate. L-Methionyl-tRNA + 10-Formyltetrahydrofolate <=> Tetrahydrofolate + N-Formylmethionyl-tRNA (R03940, EC 2.1.2.9). Catalysed by methionyl-tRNA formyltransferase: fmt (E7V67_003305).
* Tetrahydrofolate <=> 5,10-Methenyltetrahydrofolate. 5'-Phosphoribosylglycinamide + 5,10-Methenyltetrahydrofolate + H2O <=> 5'-Phosphoribosyl-N-formylglycinamide + Tetrahydrofolate (R04326, EC 2.1.2.2). Catalysed by phosphoribosylglycinamide formyltransferase 1: purN.
* Folate <=> Tetrahydrofolate. Tetrahydrofolate + 2 NADP+ <=> Folate + 2 NADPH + 2 H+ (R00940, EC 1.5.1.3). Catalysed by dihydrofolate reductase: E7V67_012375.
* Dihydrofolate <=> Folate. Dihydrofolate + NADP+ <=> Folate + NADPH + H+ (R02236, EC 1.5.1.3). Catalysed by dihydrofolate reductase: E7V67_012375.
* L-Methionine <=> Methanethiol. O-Acetyl-L-homoserine + Methanethiol <=> L-Methionine + Acetate (R00651, EC 2.5.1.49). Catalysed by O-acetylhomoserine (thiol)-lyase: E7V67_019565.
* Methanethiol <=> Hydrogen sulfide. Methanethiol + Oxygen + H2O <=> Hydrogen sulfide + Formaldehyde + Hydrogen peroxide (R01851, EC 1.8.3.4). Catalysed by methanethiol oxidase: E7V67_023200.
* Thiosulfate <=> Sulfite. Thiosulfate + Cyanide ion <=> Sulfite + Thiocyanate (R01931, EC 2.8.1.1). Catalysed by thiosulfate/3-mercaptopyruvate sulfurtransferase: E7V67_003685.
* P1,P4-Bis(5'-adenosyl)tetraphosphate <=> ADP. P1,P4-Bis(5'-adenosyl)tetraphosphate + H2O <=> 2 ADP (R00125, EC 3.6.1.41). Catalysed by bis(5'-nucleosyl)-tetraphosphatase (symmetrical): E7V67_002850.
* AMP <=> Adenine. AMP + H2O <=> Adenine + D-Ribose 5-phosphate (R00182, EC 3.2.2.4). Catalysed by AMP nucleosidase: E7V67_016875; pyrimidine/purine-5'-nucleotide nucleosidase: ppnN (E7V67_012170).
* AMP <=> Adenosine. ATP + Adenosine <=> ADP + AMP (R00185, EC 2.7.1.20). Catalysed by adenosine kinase: E7V67_002685.
* Adenosine <=> Adenine. Adenosine + Orthophosphate <=> Adenine + alpha-D-Ribose 1-phosphate (R01561, EC 2.4.2.1). Catalysed by purine-nucleoside phosphorylase: xapA; purine-nucleoside/S-methyl-5'-thioadenosine phosphorylase / adenosine deaminase: pgeF.
* ATP <=> 3',5'-Cyclic AMP. ATP <=> 3',5'-Cyclic AMP + Diphosphate (R00089, EC 4.6.1.1). Catalysed by adenylate cyclase: E7V67_019470, E7V67_022085.
* dATP <=> dADP. dATP + Pyruvate <=> dADP + Phosphoenolpyruvate (R01138, EC 2.7.1.40). Catalysed by pyruvate kinase: pyk.
* dADP <=> dAMP. ATP + dAMP <=> ADP + dADP (R01547, EC 2.7.4.3). Catalysed by adenylate kinase: adk.
* dAMP <=> Deoxyadenosine. dAMP + H2O <=> Deoxyadenosine + Orthophosphate (R02088, EC 3.1.3.5, 3.1.3.89). Catalysed by 5'-nucleotidase: E7V67_004520; 5'/3'-nucleotidase: surE; 5'-nucleotidase: E7V67_016315.
* Deoxyadenosine <=> Deoxyinosine. Deoxyadenosine + H2O <=> Deoxyinosine + Ammonia (R02556, EC 3.5.4.4). Catalysed by adenosine deaminase: E7V67_004510.
* Deoxyadenosine <=> Adenine. Deoxyadenosine + Orthophosphate <=> Adenine + 2-Deoxy-D-ribose 1-phosphate (R02557, EC 2.4.2.1). Catalysed by purine-nucleoside phosphorylase: xapA.
* Methanesulfonic acid <=> Sulfite. Methanesulfonic acid + Reduced FMN + Oxygen <=> FMN + Sulfite + H2O + Formaldehyde (R10206, EC 1.14.14.34, 1.14.14.5). Catalysed by FMN reductase: ssuE (E7V67_016380); alkanesulfonate monooxygenase: ssuD (E7V67_016370).
* L-Methionine <=> L-Methionine S-oxide. L-Methionine + Thioredoxin disulfide + H2O <=> L-Methionine S-oxide + Thioredoxin (R02025, EC 1.8.4.14). Catalysed by L-methionine (R)-S-oxide reductase: E7V67_019780.
* Cob(I)yrinate a,c diamide <=> Adenosyl cobyrinate a,c diamide. Cob(I)yrinate a,c diamide + ATP <=> Adenosyl cobyrinate a,c diamide + Triphosphate (R05220, EC 2.5.1.17). Catalysed by cob(I)alamin adenosyltransferase: E7V67_003735; cob(I)alamin adenosyltransferase: cobO.
* Hypoxanthine <=> Adenine. Adenine + H2O <=> Hypoxanthine + Ammonia (R01244, EC 3.5.4.2). Catalysed by adenine deaminase: E7V67_020790.
* Hypoxanthine <=> Deoxyinosine. Deoxyinosine + Orthophosphate <=> Hypoxanthine + 2-Deoxy-D-ribose 1-phosphate (R02748, EC 2.4.2.1). Catalysed by purine-nucleoside phosphorylase: xapA.
* IMP <=> Hypoxanthine. IMP + Diphosphate <=> Hypoxanthine + 5-Phospho-alpha-D-ribose 1-diphosphate (R01132, EC 2.4.2.8). Catalysed by hypoxanthine phosphoribosyltransferase: E7V67_027660.
* Dimethylallyl diphosphate <=> tRNA containing 6-isopentenyladenosine. Dimethylallyl diphosphate + tRNA adenine <=> Diphosphate + tRNA containing 6-isopentenyladenosine (R01122, EC 2.5.1.75). Catalysed by tRNA dimethylallyltransferase: miaA (E7V67_022855).
* 3-Methyl-2-oxobutanoic acid <=> L-Valine. L-Valine + Pyruvate <=> 3-Methyl-2-oxobutanoic acid + L-Alanine (R01215, EC 2.6.1.66). Catalysed by alanine-synthesizing transaminase: E7V67_019405.
* D-Fructose <=> D-Fructose 6-phosphate. ATP + D-Fructose <=> ADP + D-Fructose 6-phosphate (R00760, EC 2.7.1.4). Catalysed by fructokinase: E7V67_000600, E7V67_018410, E7V67_018635.
* D-Fructose 1-phosphate <=> Glycerone phosphate. D-Fructose 1-phosphate <=> Glycerone phosphate + D-Glyceraldehyde (R02568, EC 4.1.2.13). Catalysed by fructose-bisphosphate aldolase, class II: fba.
* D-Mannose <=> D-Mannose 6-phosphate. Protein N(pi)-phospho-L-histidine + D-Mannose <=> Protein histidine + D-Mannose 6-phosphate (R02630, EC 2.7.1.191). Catalysed by mannose PTS system EIIA component: E7V67_003105.
* alpha-D-Glucose <=> beta-D-Glucose (R01602, EC 5.1.3.3). Catalysed by aldose 1-epimerase: E7V67_001865, E7V67_016845, E7V67_017005.
* beta-D-Glucose <=> beta-D-Glucose 6-phosphate. ATP + beta-D-Glucose <=> ADP + beta-D-Glucose 6-phosphate (R01600, EC 2.7.1.2). Catalysed by glucokinase: E7V67_005230, E7V67_021460.
* CTP <=> CMP. CTP + H2O <=> CMP + Diphosphate (R00515, EC 3.6.1.-). Catalysed by nucleoside triphosphate pyrophosphatase: E7V67_021885.
* CMP <=> Cytosine. CMP + H2O <=> Cytosine + D-Ribose 5-phosphate (R00510, EC 3.2.2.10). Catalysed by pyrimidine/purine-5'-nucleotide nucleosidase: ppnN.
* CMP <=> Cytidine. CMP + H2O <=> Cytidine + Orthophosphate (R00511, EC 3.1.3.5). Catalysed by 5'-nucleotidase: E7V67_004520; 5'/3'-nucleotidase: surE.
* Cytidine <=> Uridine. Cytidine + H2O <=> Uridine + Ammonia (R01878, EC 3.5.4.5). Catalysed by cytidine deaminase: E7V67_004630.
* Uracil <=> Cytosine. Cytosine + H2O <=> Uracil + Ammonia (R00974, EC 3.5.4.1). Catalysed by cytosine/creatinine deaminase: E7V67_021535.
* Uracil <=> Pseudouridine 5'-phosphate. Uracil + D-Ribose 5-phosphate <=> Pseudouridine 5'-phosphate + H2O (R01055, EC 4.2.1.70). Catalysed by pseudouridylate synthase: E7V67_004595.
* CMP <=> Cytidine. ATP + Cytidine <=> ADP + CMP (R00513, EC 2.7.1.48). Catalysed by uridine kinase: udk (E7V67_003380).
* CMP <=> Cytidine. UTP + Cytidine <=> UDP + CMP (R00516). Catalysed by uridine kinase: udk.
* CMP <=> Cytidine. GTP + Cytidine <=> GDP + CMP (R00517, EC 2.7.1.48). Catalysed by uridine kinase: udk.
* CMP <=> Cytidine. dATP + Cytidine <=> dADP + CMP (R01548). Catalysed by uridine kinase: udk.
* CMP <=> Cytidine. dGTP + Cytidine <=> dGDP + CMP (R02091). Catalysed by uridine kinase: udk.
* CMP <=> Cytidine. dCTP + Cytidine <=> dCDP + CMP (R02371). Catalysed by uridine kinase: udk.
* CMP <=> Cytidine. dUTP + Cytidine <=> dUDP + CMP (R02372). Catalysed by uridine kinase: udk.
* CDP <=> CMP. ATP + CMP <=> ADP + CDP (R00512, EC 2.7.4.25). Catalysed by CMP/dCMP kinase: cmk (E7V67_006410).
* dCTP <=> dCMP. dCTP + H2O <=> dCMP + Diphosphate (R01668, EC 3.6.1.12). Catalysed by dCTP diphosphatase: E7V67_023440.
* dCTP <=> dUTP. dCTP + H2O <=> dUTP + Ammonia (R02325, EC 3.5.4.13). Catalysed by dCTP deaminase: dcd (E7V67_012290).
* dUDP <=> dUMP. ATP + dUMP <=> ADP + dUDP (R02098, EC 2.7.4.9). Catalysed by dTMP kinase: tmk.
* L-Serine <=> D-Serine (R00589, EC 5.1.1.10). Catalysed by amino-acid racemase: E7V67_007035, E7V67_020290.
* L-Serine <=> Dehydroalanine. L-Serine <=> Dehydroalanine + H2O (R00590, EC 4.3.1.17). Catalysed by L-serine dehydratase: E7V67_013770.
* L-Serine <=> L-Cysteine. L-Serine + Hydrogen sulfide <=> L-Cysteine + H2O (R00891, EC 4.2.1.22). Catalysed by cystathionine beta-synthase: E7V67_011660, E7V67_014890.
* L-Serine <=> 5,10-Methylenetetrahydromethanopterin. L-Serine + 5,6,7,8-Tetrahydromethanopterin <=> 5,10-Methylenetetrahydromethanopterin + Glycine + H2O (R09099, EC 2.1.2.1). Catalysed by glycine hydroxymethyltransferase: glyA.
* D-Glycerate <=> 2-Hydroxy-3-oxopropanoate. D-Glycerate + NAD+ <=> 2-Hydroxy-3-oxopropanoate + NADH + H+ (R01745, EC 1.1.1.60). Catalysed by 2-hydroxy-3-oxopropionate reductase: E7V67_000150.
* D-Glycerate <=> 2-Hydroxy-3-oxopropanoate. D-Glycerate + NADP+ <=> 2-Hydroxy-3-oxopropanoate + NADPH + H+ (R01747, EC 1.1.1.60). Catalysed by 2-hydroxy-3-oxopropionate reductase: E7V67_000150.
* Chitin <=> N-Acetyl-D-glucosamine. Chitin + H2O <=> N-Acetyl-D-glucosamine + Chitin (R01206, EC 3.2.1.14). Catalysed by chitinase: E7V67_005940, E7V67_011185, E7V67_011195.
* N-Acetyl-D-glucosamine <=> N-Acetyl-alpha-D-glucosamine 1-phosphate. N-Acetyl-D-glucosamine + ATP <=> N-Acetyl-alpha-D-glucosamine 1-phosphate + ADP (R08968, EC 2.7.1.162, 2.7.1.-). Catalysed by N-acetylmuramate 1-kinase: E7V67_000750.
* Chitin <=> Chitobiose. Chitin + H2O <=> Chitobiose + Chitin (R02334, EC 3.2.1.14). Catalysed by chitinase: E7V67_005940, E7V67_011185, E7V67_011195.
* Chitobiose <=> N-Acetyl-D-glucosamine. Chitobiose + H2O <=> 2 N-Acetyl-D-glucosamine (R00022, EC 3.2.1.52). Catalysed by beta-N-acetylhexosaminidase: nagZ (E7V67_014470).
